Lreu_LR17 (Lactobacillus_reuteri_MM41A_GEM), a genome-scale metabolic model of Limosilactobacillus reuteri: subsystems with one or two reactions
The model file names no subsystems; reactions are grouped by the subsystem or pathway that their identifiers have in BiGG, VMH, KEGG or MetaCyc, so a group may be only a fragment of its pathway.

Transport of unknown mechanism
- 4-Aminobenzoate [cytosol] <=> 4-Aminobenzoate [extracellular space]. 4 Aminobenzoate mitochondrial transport via diffusion, no gene assigned.

Valine, leucine, and isoleucine metabolism
- 2-Oxobutanoate + H+ + Pyruvate => (S)-2-Aceto-2-hydroxybutanoate + CO2 in the cytosol. 2-aceto-2-hydroxybutanoate synthase (EC 2.2.1.6), encoded by (b3670_missing and DKZ25_06445) or (b0077_missing and b0078_missing).
- H+ + 2 Pyruvate => (S)-2-Acetolactate + CO2 in the cytosol. Acetolactate synthase (EC 2.2.1.6), encoded by (LLMG_RS06470_missing or LLMG_RS06480_missing or LLMG_RS06485_missing or DKZ25_06445) or ((b0077_missing and b0078_missing) or (b3670_missing and DKZ25_06445)).

Carbohydrate Metabolism
- (S)-2-Acetolactate + H+ => R Acetoin + CO2 in the cytosol. Acetolactate decarboxylase (EC 4.1.1.5), encoded by LLMG_RS07390_missing or DKZ25_06450.
- ATP + Undecaprenol => ADP + H+ + Undecaprenyl phosphate in the cytosol. undecaprenol kinase, encoded by DKZ25_06705.

Riboflavin metabolism
- FMN + H2O => Phosphate + Riboflavin in the cytosol. Acid phosphatase (FMN) (EC 3.1.3.102, 3.1.3.2), encoded by b0446_missing or b3812_missing or DKZ25_05655.

Nucleotides and nucleic acids
- ATP + Deoxycytidine <=> ADP + DCMP + H+ in the cytosol. Deoxycytidine kinase (EC 2.7.1.145, 2.7.1.213, 2.7.1.74), encoded by DKZ25_00970.
- ATP + Deoxyinosine => ADP + DIMP in the cytosol. Deoxyinosine kinase, encoded by DKZ25_07075 or DKZ25_08385.

Vitamins and Cofactor Biosynthesis
- adenosyl-cobyric acid + 1-Aminopropan-2-ol + ATP <=> Adenosyl cobinamide + ADP + H+ + Phosphate in the cytosol. Adenosylcobinamide-phosphate synthase (EC 6.3.1.10), encoded by DKZ25_04375.
- D-4'-Phosphopantothenate + CTP + L-Cysteine => N-((R)-4-Phosphopantothenoyl)-L-cysteine + CDP + H+ + Phosphate in the cytosol. Phosphopantothenate-cysteine ligase (EC 6.3.2.5), encoded by DKZ25_01485.

Thiamine metabolism
- 5-amino-1-(5-phospho-D-ribosyl)imidazole + H2O => 4-Amino-5-hydroxymethyl-2-methylpyrimidine + Glycolaldehyde + 0.5 O2 + Phosphate in the cytosol. 4 amino 5 hydroxymethyl 2 methylpyrimidine synthetase, encoded by lp_3492_missing or lp_1072_missing or DKZ25_10680.
- ATP + Thiamin => AMP + H+ + Thiamine diphosphate in the cytosol. Thiamine diphosphokinase (EC 2.7.6.2), encoded by DKZ25_01525.

IMP Biosynthesis
- 5-amino-1-(5-phospho-D-ribosyl)imidazole + CO2 => 5-amino-1-(5-phospho-D-ribosyl)imidazole-4-carboxylate + H+ in the cytosol. Phosphoribosylaminoimidazole carboxylase (EC 4.1.1.21), encoded by (DKZ25_06460 and DKZ25_06455) or (DKZ25_01795 and DKZ25_06455).

1 2 Propanediol Catabolism
- Nicotinamide adenine dinucleotide + 1-Propanol <=> H+ + Nicotinamide adenine dinucleotide - reduced + Propanal in the cytosol. alcohol dehydrogenase (propanol) (EC 1.1.1.1, 1.1.1.2, 1.1.1.202), encoded by DKZ25_05445 or DKZ25_04435.

Peptidoglycan biosynthesis
- N-Acetyl-D-muramoyl-L-alanine + H2O => N-Acetyl-D-muramoate + L-Alanine in the cytosol. N-acetylmuramoyl-L-alanine amidase (EC 3.5.1.28), encoded by DKZ25_10750 or DKZ25_01995.

Coenzymes and prosthetic groups
- 2-Demethylmenaquinone 7 + S-Adenosyl-L-methionine + Nicotinamide adenine dinucleotide phosphate - reduced => S-Adenosyl-L-homocysteine + Menaquinol 7 + Nicotinamide adenine dinucleotide phosphate in the cytosol. S-adenosylmethione:2-demthylmenaquinone methyltransferase (menaquinone 7), encoded by DKZ25_10910.

ATP-driven transport
- L-Arginine [extracellular space] + ATP [cytosol] + H2O [cytosol] => ADP [cytosol] + L-Arginine [cytosol] + H+ [cytosol] + Phosphate [cytosol]. L-arginine transport via ABC system (EC 3.6.3.21), encoded by DKZ25_06755 or DKZ25_06760.

Biomass and maintenance functions
- ATP + H2O => ADP + H+ + Phosphate in the cytosol. ATP maintenance requirement (EC 3.6.1.15, 3.6.1.3, 3.6.1.5, 3.6.1.8, 3.6.3.1, 3.6.3.10, 3.6.3.11, 3.6.3.12, 3.6.3.14, 3.6.3.15, 3.6.3.16, 3.6.3.17, 3.6.3.18, 3.6.3.19, 3.6.3.2, 3.6.3.20, 3.6.3.21, 3.6.3.22, 3.6.3.23, 3.6.3.24, 3.6.3.25, 3.6.3.26, 3.6.3.27, 3.6.3.28, 3.6.3.29, 3.6.3.3, 3.6.3.30, 3.6.3.31, 3.6.3.32, 3.6.3.33, 3.6.3.34, 3.6.3.35, 3.6.3.36, 3.6.3.37, 3.6.3.38, 3.6.3.39, 3.6.3.4, 3.6.3.40, 3.6.3.41, 3.6.3.42, 3.6.3.43, 3.6.3.44, 3.6.3.46, 3.6.3.47, 3.6.3.48, 3.6.3.49, 3.6.3.5, 3.6.3.50, 3.6.3.51, 3.6.3.52, 3.6.3.53, 3.6.3.54, 3.6.3.6, 3.6.3.7, 3.6.3.8, 3.6.3.9, 3.6.4.1, 3.6.4.10, 3.6.4.11, 3.6.4.12, 3.6.4.13, 3.6.4.2, 3.6.4.3, 3.6.4.4, 3.6.4.5, 3.6.4.6, 3.6.4.7, 3.6.4.8, 3.6.4.9), encoded by b0650_missing or DKZ25_01515.

Transport, Inner Membrane
- Cellobiose [extracellular space] + Phosphoenolpyruvate [cytosol] => 6-Phospho-beta-D-glucosyl-(1,4)-D-glucose [cytosol] + Pyruvate [cytosol]. Cellobiose transport via PEPPyr PTS, encoded by (((DKZ25_08920 and LLMG_RS02230_missing and LLMG_RS02225_missing and LLMG_RS02240_missing and DKZ25_06915) or (DKZ25_08920 and DKZ25_06915)) or ((DKZ25_08915 and b2715_missing and b2415_missing) or (b1737_missing and b1738_missing and b1736_missing and DKZ25_08915 and b2415_missing))) or ((((lp_3008_missing and lp_3009_missing and lp_3010_missing) or (lp_2780_missing and lp_2781_missing)) and DKZ25_08920 and DKZ25_06915) or (DKZ25_08920 and DKZ25_06915)).

Benzoate degradation
- 4-Carboxymuconolactone => 5-Oxo-4,5-dihydrofuran-2-acetate + CO2 + H+ in the cytosol. 4 carboxymuconolactone decarboxylase (EC 4.1.1.44), encoded by LLMG_RS11185_missing or DKZ25_09535.

Membrane bioenergetics
- 2 H+ [cytosol] + Menaquinol 7 [cytosol] + 0.5 O2 [cytosol] => H2O [cytosol] + 2 H+ [extracellular space] + Menaquinone 7 [cytosol]. Menaquinol oxidase  71 protons, encoded by ((LLMG_RS09325_missing and DKZ25_05165 and DKZ25_05160 and DKZ25_05175) or ((DKZ25_05160 and DKZ25_05165) and lp_1128_missing and DKZ25_05175)) or (LAR_RS02690_missing or DKZ25_05165 or DKZ25_05160 or DKZ25_05175). Closed in the default model.
- H+ + Menaquinone 7 + Nicotinamide adenine dinucleotide - reduced => Menaquinol 7 + Nicotinamide adenine dinucleotide in the cytosol. NADH dehydrogenase  Menaquinone 7  no proton, encoded by (DKZ25_05180 or LLMG_RS08715_missing) or (DKZ25_05180 or lp_1069_missing). Closed in the default model.

Folate biosynthesis
- Dihydroneopterin [default] => 2 Amino 4 hydroxy 6 hydroxymethyl 7 8 dihydropteridine [cytosol] + Glycolaldehyde [cytosol]. dihydroneopterin aldolase, encoded by DKZ25_07850.

Amino acids and related molecules
- N Formyl L methionine + H2O => Formate + L-Methionine in the cytosol. Formylmethionine deformylase (EC 3.5.1.31), encoded by DKZ25_00925 or DKZ25_02935.
- H2O + S-Ribosyl-L-homocysteine => L-Homocysteine + D-Ribose in the cytosol. ribosylhomocysteinase (EC 4.4.1.21), encoded by DKZ25_09100.

Cholesterol metabolism
- Farnesyl diphosphate + Isopentenyl diphosphate => Geranylgeranyl diphosphate + Diphosphate in the cytosol. farnesyltranstransferase (EC 2.5.1.29), encoded by DKZ25_01450 or DKZ25_10890.
- Coenzyme A + H+ + Hydroxymethylglutaryl CoA <=> Acetoacetyl-CoA + Acetyl-CoA + H2O in the cytosol. Hydroxymethylglutaryl CoA synthase (EC 2.3.3.10), encoded by DKZ25_03110.

Teichoic acid biosynthesis
- CTP + Glycerol 3-phosphate + H+ => CDPglycerol + Diphosphate in the cytosol. glycerol-3-phosphate cytidylyltransferase (EC 2.7.7.39), encoded by DKZ25_07865.
- all-trans-Hexaprenyl diphosphate + Isopentenyl diphosphate => All-trans-Heptaprenyl diphosphate + Diphosphate in the cytosol. trans-hexaprenyltranstransferase (EC 2.5.1.-), encoded by DKZ25_10890.

Galactose metabolism
- Alpha-D-Galactose 1-phosphate + H+ + UTP <=> Diphosphate + UDPgalactose in the cytosol. Galactose 1 phosphate uridylyltransferase (EC 2.7.7.10, 2.7.7.64), encoded by DKZ25_02540.
- H2O [cytosol] + Raffinose [default] => D-Galactose [cytosol] + Sucrose [default]. Raffinose galactohydrolase (EC 3.2.1, 3.2.1.22), encoded by DKZ25_03245.

Lipopolysaccharide Biosynthesis / Recycling
- Glucosyl-inner core oligosaccharide lipid A + UDPglucose => Galactosyl-glucosyl-inner core oligosaccharide lipid A + H+ + UDP in the cytosol. Galactosyltransferase I (LPS core synthesis), encoded by DKZ25_02165.
- Glucosyl-O-acetyl-rhamanosyl-N-acetylglucosamyl-undecaprenyl diphosphate + UDP-D-galacto-1,4-furanose => Galactofuranosyl-glucosyl-O-acetyl-rhamanosyl-N-acetylglucosamyl-undecaprenyl diphosphate + H+ + UDP in the cytosol. Galactofuranosyltransferase (LPS O16 antigen biosynthesis), encoded by DKZ25_02170.

Glutamate metabolism
- ATP + L-Glutamate + Ammonium => ADP + L-Glutamine + H+ + Phosphate in the cytosol. Glutamine synthetase (EC 6.3.1.2), encoded by DKZ25_01035.
- L-Glutamine + H2O => L-Glutamate + Ammonium in the cytosol. Glutaminase (EC 1.4.1.13, 1.4.7.1, 3.5.1.2, 3.5.1.38, 4.3.3.6, 6.3.4.2, 6.3.5.2, 6.3.5.4, 6.3.5.5), encoded by b0485_missing or DKZ25_09590.

Putative Transporters
- 4-Aminobutanoate [cytosol] + L-Glutamate [default] <=> 4-Aminobutanoate [extracellular space] + L-Glutamate [cytosol]. 4-aminobutyrate/glutamate antiport, encoded by LLMG_RS05965_missing.

Glyoxylate Metabolism
- ATP + (R)-Glycerate => 3-Phospho-D-glycerate + ADP + H+ in the cytosol. glycerate kinase (EC 2.7.1.31), encoded by DKZ25_02895.

Histidine metabolism
- H+ + L-Histidine => CO2 + Histamine in the cytosol. histidine decarboxylase (EC 4.1.1.22, 4.1.1.28), encoded by DKZ25_02240.
- ATP + Alpha-D-Ribose 5-phosphate <=> AMP + H+ + 5-Phospho-alpha-D-ribose 1-diphosphate in the cytosol. Phosphoribosylpyrophosphate synthetase (EC 2.7.6.1), encoded by (DKZ25_06135 or LLMG_RS10225_missing) or (DKZ25_06135 or DKZ25_02835).

Starch and sucrose metabolism
- H2O + Maltose => 2 D-Glucose in the cytosol. alpha-glucosidase (EC 3.2.1.20), encoded by DKZ25_10245.
- Maltose + Phosphate <=> Beta D Glucose 1 phosphate + D-Glucose in the cytosol. Maltose phosphorylase (EC 2.4.1.8), encoded by ((DKZ25_06565 or LLMG_RS02310_missing) or (DKZ25_06565 or lp_0028_missing or lp_1730_missing or lp_3530_missing)) or (DKZ25_06565 or DKZ25_08575).

Nicotinate and nicotinamide metabolism
- H+ + Nicotinate + 5-Phospho-alpha-D-ribose 1-diphosphate => Nicotinate D-ribonucleotide + Diphosphate in the cytosol. NAPRTase (rev) (EC 2.4.2.11), encoded by DKZ25_07350 or DKZ25_04575.

Aromatic Compounds Degradation, Nicotinic acid pathway
- H2O + Maleamate => Maleate + Ammonium in the cytosol. Pyrazinamidase (EC 3.5.1.107), encoded by DKZ25_07355.

Fructose and mannose metabolism
- Nicotinamide adenine dinucleotide [cytosol] + D-Sorbitol [default] => D-Fructose [cytosol] + H+ [cytosol] + Nicotinamide adenine dinucleotide - reduced [cytosol]. D sorbitol dehydrogenase (EC 1.1.1.14, 1.1.1.15), encoded by DKZ25_07255.

PEP-dependent transporter
- Phosphoenolpyruvate [cytosol] + D-Sorbitol [extracellular space] => Pyruvate [cytosol] + D-Sorbitol 6-phosphate [cytosol]. D-sorbitol transport via PEP:Pyr PTS, encoded by ((lp_3652_missing and lp_3653_missing and lp_3654_missing) or (lp_3618_missing and lp_3619_missing and lp_3620_missing)) and DKZ25_08920 and DKZ25_06915.

Selenoamino acid metabolism
- Reduced dithiothreitol + L-Selenocysteine => L-Alanine + Oxidized dithiothreitol + H+ + Selenide in the cytosol. selenocysteine lyase, encoded by DKZ25_10550 or DKZ25_02805 or DKZ25_03335.

Transport, Outer Membrane Porin
- Sucrose [extracellular space] <=> Sucrose [default]. Sucrose transport via permease, encoded by DKZ25_06335.

Tryptophan metabolism
- 2-Oxoglutarate + L-Tryptophan <=> L-Glutamate + Indolepyruvate in the cytosol. Tryptophan transaminase (EC 2.6.1.27), encoded by DKZ25_09240 or (DKZ25_09640 or lp_2684_missing).

Polyprenyl Metabolism
- all-trans-Decaprenyl diphosphate + Isopentenyl diphosphate => Diphosphate + Undecaprenyl diphosphate in the cytosol. undecaprenyl-diphosphate synthase, encoded by DKZ25_07860.